Fatty acid elongation in Secundilactobacillus collinoides DSM 20515 = JCM 1123
Subsystem of Lactobacillus collinoides DSM 20515 = JCM 1123 (Tjmoutinho/Lactobacillus), a genome-scale metabolic model of Secundilactobacillus collinoides DSM 20515 = JCM 1123. It holds 13 reactions and 7 genes.
The model file names no subsystems; reactions are grouped by the subsystem or pathway that their identifiers have in BiGG, VMH, KEGG or MetaCyc, so a group may be only a fragment of its pathway.

1. (S)-3-Hydroxyhexadecanoyl-CoA:NAD+ oxidoreductase (rxn03239_c), EC 1.1.1.211, 1.1.1.35
   NAD + (S)-3-Hydroxyhexadecanoyl-CoA ⇌ NADH + H+ + 3-Oxopalmitoyl-CoA  (cytosol)
   Genes: (1423733_._3_._peg_._1633 or 1423733_._3_._peg_._1634 or 1423733_._3_._peg_._2422 or 1423733_._3_._peg_._3684 or 1423733_._3_._peg_._4290 or 1423733_._3_._peg_._4291) or (1423733_._3_._peg_._1633 or 1423733_._3_._peg_._1634 or 1423733_._3_._peg_._2422 or 1423733_._3_._peg_._3684 or 1423733_._3_._peg_._4290 or 1423733_._3_._peg_._4291)

2. myristoyl-CoA:acetylCoA C-myristoyltransferase (rxn02804_c), EC 2.3.1.155, 2.3.1.16
   Acetyl-CoA + Myristoyl-CoA ⇌ CoA + 3-Oxopalmitoyl-CoA  (cytosol)
   Genes: 1423733_._3_._peg_._397

3. Hexanoyl-CoA:acetyl-CoA C-acyltransferase (rxn03248_c), EC 2.3.1.16
   Acetyl-CoA + Hexanoyl-CoA ⇌ CoA + 3-Oxooctanoyl-CoA  (cytosol)
   Genes: 1423733_._3_._peg_._397

4. (S)-Hydroxyoctanoyl-CoA:NAD+ oxidoreductase (rxn03246_c), EC 1.1.1.211, 1.1.1.35
   NAD + (S)-Hydroxyoctanoyl-CoA ⇌ NADH + H+ + 3-Oxooctanoyl-CoA  (cytosol)
   Genes: (1423733_._3_._peg_._1633 or 1423733_._3_._peg_._1634 or 1423733_._3_._peg_._2422 or 1423733_._3_._peg_._3684 or 1423733_._3_._peg_._4290 or 1423733_._3_._peg_._4291) or (1423733_._3_._peg_._1633 or 1423733_._3_._peg_._1634 or 1423733_._3_._peg_._2422 or 1423733_._3_._peg_._3684 or 1423733_._3_._peg_._4290 or 1423733_._3_._peg_._4291)

5. (S)-3-Hydroxytetradecanoyl-CoA:NAD+ oxidoreductase (rxn06777_c), EC 1.1.1.211, 1.1.1.35
   NAD + (S)-3-Hydroxytetradecanoyl-CoA ⇌ NADH + H+ + 3-Oxotetradecanoyl-CoA  (cytosol)
   Genes: (1423733_._3_._peg_._1633 or 1423733_._3_._peg_._1634 or 1423733_._3_._peg_._2422 or 1423733_._3_._peg_._3684 or 1423733_._3_._peg_._4290 or 1423733_._3_._peg_._4291) or (1423733_._3_._peg_._1633 or 1423733_._3_._peg_._1634 or 1423733_._3_._peg_._2422 or 1423733_._3_._peg_._3684 or 1423733_._3_._peg_._4290 or 1423733_._3_._peg_._4291)

6. Lauroyl-CoA:acetyl-CoA C-acyltransferase (rxn06510_c), EC 2.3.1.16
   Acetyl-CoA + Lauroyl-CoA ⇌ CoA + 3-Oxotetradecanoyl-CoA  (cytosol)
   Genes: 1423733_._3_._peg_._397

7. (S)-Hydroxydecanoyl-CoA:NAD+ oxidoreductase (rxn03244_c), EC 1.1.1.211, 1.1.1.35
   NAD + (S)-Hydroxydecanoyl-CoA ⇌ NADH + H+ + 3-Oxodecanoyl-CoA  (cytosol)
   Genes: (1423733_._3_._peg_._1633 or 1423733_._3_._peg_._1634 or 1423733_._3_._peg_._2422 or 1423733_._3_._peg_._3684 or 1423733_._3_._peg_._4290 or 1423733_._3_._peg_._4291) or (1423733_._3_._peg_._1633 or 1423733_._3_._peg_._1634 or 1423733_._3_._peg_._2422 or 1423733_._3_._peg_._3684 or 1423733_._3_._peg_._4290 or 1423733_._3_._peg_._4291)

8. Octanoyl-CoA:acetyl-CoA C-acyltransferase (rxn02680_c), EC 2.3.1.16
   Acetyl-CoA + Octanoyl-CoA ⇌ CoA + 3-Oxodecanoyl-CoA  (cytosol)
   Genes: 1423733_._3_._peg_._397

9. Decanoyl-CoA:acetyl-CoA C-acyltransferase (rxn03243_c), EC 2.3.1.16
   Acetyl-CoA + Decanoyl-CoA ⇌ CoA + 3-Oxododecanoyl-CoA  (cytosol)
   Genes: 1423733_._3_._peg_._397

10. (S)-3-Hydroxydodecanoyl-CoA:NAD+ oxidoreductase (rxn03242_c), EC 1.1.1.211, 1.1.1.35
   NAD + (S)-3-Hydroxydodecanoyl-CoA ⇌ NADH + H+ + 3-Oxododecanoyl-CoA  (cytosol)
   Genes: (1423733_._3_._peg_._1633 or 1423733_._3_._peg_._1634 or 1423733_._3_._peg_._2422 or 1423733_._3_._peg_._3684 or 1423733_._3_._peg_._4290 or 1423733_._3_._peg_._4291) or (1423733_._3_._peg_._1633 or 1423733_._3_._peg_._1634 or 1423733_._3_._peg_._2422 or 1423733_._3_._peg_._3684 or 1423733_._3_._peg_._4290 or 1423733_._3_._peg_._4291)

11. (3S)-3-Hydroxyacyl-CoA:NAD+ oxidoreductase (rxn06037_c), EC 1.1.1.-, 1.1.1.211, 1.1.1.35
   NAD + (S)-3-Hydroxyacyl-CoA ⇌ NADH + H+ + 3-Oxoacyl-CoA  (cytosol)
   Genes: 1423733_._3_._peg_._1633 or 1423733_._3_._peg_._1634 or 1423733_._3_._peg_._2422 or 1423733_._3_._peg_._3684 or 1423733_._3_._peg_._4290 or 1423733_._3_._peg_._4291

12. (S)-Hydroxyhexanoyl-CoA:NAD+ oxidoreductase (rxn03249_c), EC 1.1.1.211, 1.1.1.35
   NAD + (S)-Hydroxyhexanoyl-CoA ⇌ NADH + H+ + 3-Oxohexanoyl-CoA  (cytosol)
   Genes: (1423733_._3_._peg_._1633 or 1423733_._3_._peg_._1634 or 1423733_._3_._peg_._2422 or 1423733_._3_._peg_._3684 or 1423733_._3_._peg_._4290 or 1423733_._3_._peg_._4291) or (1423733_._3_._peg_._1633 or 1423733_._3_._peg_._1634 or 1423733_._3_._peg_._2422 or 1423733_._3_._peg_._3684 or 1423733_._3_._peg_._4290 or 1423733_._3_._peg_._4291)

13. butanoyl-CoA:acetyl-CoA C-butanoyltransferase (rxn00874_c), EC 2.3.1.16, 2.3.1.9
   Acetyl-CoA + Butyryl-CoA ⇌ CoA + 3-Oxohexanoyl-CoA  (cytosol)
   Genes: 1423733_._3_._peg_._397 or 1423733_._3_._peg_._397